NAD Metabolism in an organism or community that the file does not name
Subsystem of iTpar (maureencarey/paradigm), a genome-scale metabolic model of an organism or community that the file does not name. It holds 3 reactions and 2 genes.
The model file names no subsystems; reactions are grouped by the subsystem or pathway that their identifiers have in BiGG, VMH, KEGG or MetaCyc, so a group may be only a fragment of its pathway.

reaction | equation | compartment | EC | gene rule | PMID
NMN synthetase | H+ + Nicotinamide + 5-Phospho-alpha-D-ribose 1-diphosphate => NMN + Diphosphate | cytoplasm | 2.4.2.12 | TP01_0665 | -
Deamino-NAD+ nucleotidohydrolase | Deamino-NAD+ + H2O => AMP + 2 H+ + Nicotinate D-ribonucleotide | cytoplasm | 3.6.1.22, 3.6.1.9 | - | -
5'-nucleotidase | H2O + Nicotinate D-ribonucleotide => Nicotinate D-ribonucleoside + Phosphate | cytoplasm | 3.1.3.5, 3.1.3.- | TP01_0852 | -